One subsystem of AGORA2 Lactobacillus ruminis ATCC 27782, a genome-scale metabolic model of Lactobacillus ruminis ATCC 27782, version 2.01: 5 reactions and 4 genes.
Reactions are grouped by the subsystem they have in other AGORA2 strains.

- Apigenin 7-O-beta-D-glucoside + UDP-apiose <=> Apigenin 7-O-[beta-D-apiosyl-(1->2)-beta-D-glucoside] + H+ + UDP in the cytoplasm. UDP-apiose:apigenin 7-O-beta-D-glucoside 2-O-beta-D-apiofuranosyltransferase, encoded by tgt [LRC_RS07360].
- Digalacturonate + H2O <=> 2 D-Galacturonate in the cytoplasm. Digalacturonate hydrolase, encoded by LRC_RS02460 [WP_014073010.1].
- H2O + Raffinose => D-Fructose + Melibiose in the cytoplasm. raffinose hydrolyzing enzyme (EC 3.2.1.26), encoded by LRC_RS09645.
- H2O + Melibiose => D-Galactose + D-glucose in the cytoplasm. a-galactosidase (melibiose) (EC 3.2.1.22), no gene assigned.
- H2O + Sucrose => D-Fructose + D-glucose in the cytoplasm. sucrose hydrolyzing enzyme (EC 3.2.1.26), encoded by LRC_RS02460 or LRC_RS09630.

Genes: tgt, LRC_RS02460, LRC_RS09645, LRC_RS09630

Subsystem: Plant polysaccharide degradation